GCA_900637515.1 (dienerlab/2026_strain_course): even iso-branched-chain fatty acid biosynthesis
Organism: an organism or community that the file does not name
82 reactions and 8 genes.

reaction | equation | compartment | EC | gene rule | PMID
rxn00806_c0: L-Leucine:2-oxoglutarate aminotransferase | 2-Oxoglutarate + L-Leucine <-> L-Glutamate + 4MOP | cytosol | 2.6.1.42 | LR134375_1_1157 | -
rxn00903_c0: L-Valine:2-oxoglutarate aminotransferase | 2-Oxoglutarate + L-Valine <-> L-Glutamate + 3-Methyl-2-oxobutanoate | cytosol | 2.6.1.42 | LR134375_1_1157 | -
rxn01575_c0: L-Isoleucine:2-oxoglutarate aminotransferase | 2-Oxoglutarate + L-Isoleucine <-> L-Glutamate + 3MOP | cytosol | 2.6.1.42 | LR134375_1_1157 | -
rxn05324_c0: Dodecanoyl-[acyl-carrier protein]:malonyl-CoA C-acyltransferase(decarboxylating, oxoacyl- and enoyl-reducing) | H+ + NADH + (2E)-Dodecenoyl-[acp] -> NAD + Dodecanoyl-ACP | cytosol | 1.3.1.9 | LR134375_1_1194 or LR134375_1_1201 | -
rxn05345_c0: dodecanoyl-[acyl-carrier-protein]:malonyl-[acyl-carrier-protein] C-acyltransferase (decarboxylating) | H+ + Dodecanoyl-ACP + Malonyl-acyl-carrierprotein- -> CO2 + 3-oxotetradecanoyl-acp + ACP | cytosol | 2.3.1.179, 2.3.1.41 | LR134375_1_1189 or LR134375_1_1195 | -
rxn05342_c0: (3R)-3-Hydroxytetradecanoyl-[acyl-carrier-protein]:NADP+ oxidoreductase | NADP + HMA <-> H+ + NADPH + 3-oxotetradecanoyl-acp | cytosol | 1.1.1.100 | LR134375_1_1192 | -
rxn06556_c0: Dodecanoyl-[acyl-carrier-protein] hydrolase | H2O + Dodecanoyl-ACP -> H+ + ACP + ddca | cytosol | 3.1.2.21 | LR134375_1_1319 or LR134375_1_1767 | -
rxn05329_c0: (3R)-3-Hydroxybutanoyl-[acyl-carrier-protein] hydro-lyase | (R)-3-Hydroxybutanoyl-[acyl-carrier protein] -> H2O + But-2-enoyl-[acyl-carrier protein] | cytosol | 4.2.1.59 | - | -
rxn05322_c0: Butyryl-[acyl-carrier protein]:malonyl-CoA C-acyltransferase(decarboxylating, oxoacyl- and enoyl-reducing) | H+ + NADH + But-2-enoyl-[acyl-carrier protein] -> NAD + Butyryl-ACP | cytosol | 1.3.1.9 | LR134375_1_1194 or LR134375_1_1201 | -
rxn05346_c0: butyryl-[acyl-carrier protein]:malonyl-[acyl-carrier-protein] C-acyltransferase (decarboxylating) | H+ + Butyryl-ACP + Malonyl-acyl-carrierprotein- -> CO2 + 3-Oxohexanoyl-[acp] + ACP | cytosol | 2.3.1.179, 2.3.1.41 | LR134375_1_1189 or LR134375_1_1195 | -
rxn05337_c0: (3R)-3-Hydroxyhexanoyl-[acyl-carrier-protein]:NADP+ oxidoreductase | NADP + D-3-Hydroxyhexanoyl-[acp] <-> H+ + NADPH + 3-Oxohexanoyl-[acp] | cytosol | 1.1.1.100 | LR134375_1_1192 | -
rxn05353_c0: Butyryl-[acyl-carrier protein]:malonyl-CoA C-acyltransferase(decarboxylating, oxoacyl- and enoyl-reducing and thioester-hydrolysing) | H+ + NADPH + But-2-enoyl-[acyl-carrier protein] -> NADP + Butyryl-ACP | cytosol | 1.3.1.10, 1.3.1.104, 1.3.1.39 | LR134375_1_1194 or LR134375_1_1201 | -
rxn07981_c0: 3-hydroxyacyl-[acyl-carrier-protein] dehydratase (n-C4:0) | (R)-3-Hydroxyacyl-[acyl-carrier protein] <-> H2O + But-2-enoyl-[acyl-carrier protein] | cytosol | 4.2.1.59 | - | -
rxn05330_c0: (3R)-3-Hydroxybutanoyl-[acyl-carrier-protein] hydro-lyase | D-3-Hydroxyhexanoyl-[acp] <-> H2O + (2E)-Hexenoyl-[acp] | cytosol | 4.2.1.59 | - | -
rxn05326_c0: Hexanoyl-[acyl-carrier protein]:malonyl-CoA C-acyltransferase(decarboxylating, oxoacyl- and enoyl-reducing) | H+ + NADH + (2E)-Hexenoyl-[acp] -> NAD + Hexanoyl-ACP | cytosol | 1.3.1.9 | LR134375_1_1194 or LR134375_1_1201 | -
rxn05350_c0: hexanoyl-[acyl-carrier protein]:malonyl-[acyl-carrier-protein] C-acyltransferase (decarboxylating) | H+ + Hexanoyl-ACP + Malonyl-acyl-carrierprotein- -> CO2 + 3-oxooctanoyl-acp + ACP | cytosol | 2.3.1.179, 2.3.1.41 | LR134375_1_1189 or LR134375_1_1195 | -
rxn05341_c0: (3R)-3-Hydroxyoctanoyl-[acyl-carrier-protein]:NADP+ oxidoreductase | NADP + (R)-3-Hydroxyoctanoyl-[acyl-carrier protein] <-> H+ + NADPH + 3-oxooctanoyl-acp | cytosol | 1.1.1.100 | LR134375_1_1192 | -
rxn05357_c0: Hexanoyl-[acyl-carrier protein]:oxoacyl- and enoyl-reducing and thioester-hydrolysing) | H+ + NADPH + (2E)-Hexenoyl-[acp] -> NADP + Hexanoyl-ACP | cytosol | 1.3.1.10, 1.3.1.104, 1.3.1.39 | LR134375_1_1194 or LR134375_1_1201 | -
rxn05332_c0: (3R)-3-Hydroxypalmitoyl-[acyl-carrier-protein] hydro-lyase | R-3-hydroxypalmitoyl-acyl-carrierprotein- <-> H2O + (2E)-Hexadecenoyl-[acp] | cytosol | 4.2.1.59 | - | -
rxn05328_c0: Hexadecanoyl-[acyl-carrier protein]:malonyl-CoA C-acyltransferase(decarboxylating, oxoacyl- and enoyl-reducing) | H+ + NADH + (2E)-Hexadecenoyl-[acp] -> NAD + hexadecanoyl-acp | cytosol | 1.3.1.9 | LR134375_1_1194 or LR134375_1_1201 | -
rxn05354_c0: Hexadecanoyl-[acyl-carrier protein:malonyl-CoA C-acyltransferase(decarboxylating, oxoacyl- and enoyl-reducing and thioester-hydrolysing) | H+ + NADPH + (2E)-Hexadecenoyl-[acp] -> NADP + hexadecanoyl-acp | cytosol | 1.3.1.10, 1.3.1.104, 1.3.1.39 | LR134375_1_1194 or LR134375_1_1201 | -
rxn08392_c0: trans hexadecenoyl-[acp] reductase | H+ + NADH + (2E)-Hexadecenoyl-[acp] -> NAD + Palmitoyl-ACP | cytosol | 1.3.1.9 | LR134375_1_1194 or LR134375_1_1201 | -
rxn08393_c0: trans hexadecenoyl-[acp] reductase (NADPH, B-specific) | H+ + NADPH + (2E)-Hexadecenoyl-[acp] <-> NADP + Palmitoyl-ACP | cytosol | 1.3.1.10, 1.3.1.104, 1.3.1.39 | LR134375_1_1194 or LR134375_1_1201 | -
rxn05334_c0: (3R)-3-Hydroxybutanoyl-[acyl-carrier-protein] hydro-lyase | (R)-3-Hydroxyoctanoyl-[acyl-carrier protein] -> H2O + (2E)-Octenoyl-[acp] | cytosol | 4.2.1.59 | - | -
rxn05325_c0: Octanoyl-[acyl-carrier protein]:malonyl-CoA C-acyltransferase(decarboxylating, oxoacyl- and enoyl-reducing) | H+ + NADH + (2E)-Octenoyl-[acp] -> NAD + Octanoyl-ACP | cytosol | 1.3.1.9 | LR134375_1_1194 or LR134375_1_1201 | -
rxn05343_c0: Octanoyl-[acyl-carrier protein]:malonyl-[acyl-carrier-protein] C-acyltransferase (decarboxylating) | H+ + Octanoyl-ACP + Malonyl-acyl-carrierprotein- -> CO2 + 3-oxodecanoyl-acp + ACP | cytosol | 2.3.1.179, 2.3.1.41 | LR134375_1_1189 or LR134375_1_1195 | -
rxn05338_c0: (3R)-3-Hydroxydecanoyl-[acyl-carrier-protein]:NADP+ oxidoreductase | H+ + NADPH + 3-oxodecanoyl-acp -> NADP + (R)-3-Hydroxydecanoyl-[acyl-carrier protein] | cytosol | 1.1.1.100 | LR134375_1_1192 | -
rxn05333_c0: (3R)-3-Hydroxybutanoyl-[acyl-carrier-protein] hydro-lyase | (R)-3-Hydroxydecanoyl-[acyl-carrier protein] <-> H2O + (2E)-Decenoyl-[acp] | cytosol | 4.2.1.59 | - | -
rxn05327_c0: Decanoyl-[acyl-carrier protein]:malonyl-CoA C-acyltransferase(decarboxylating, oxoacyl- and enoyl-reducing) | H+ + NADH + (2E)-Decenoyl-[acp] -> NAD + Decanoyl-ACP | cytosol | 1.3.1.9 | LR134375_1_1194 or LR134375_1_1201 | -
rxn05348_c0: Decanoyl-[acyl-carrier protein]:malonyl-[acyl-carrier-protein] C-acyltransferase (decarboxylating) | H+ + Decanoyl-ACP + Malonyl-acyl-carrierprotein- -> CO2 + 3-oxododecanoyl-acp + ACP | cytosol | 2.3.1.179, 2.3.1.41 | LR134375_1_1189 or LR134375_1_1195 | -
rxn05340_c0: (3R)-3-Hydroxydodecanoyl-[acyl-carrier-protein]:NADP+ oxidoreductase | NADP + D-3-Hydroxydodecanoyl-[acp] <-> H+ + NADPH + 3-oxododecanoyl-acp | cytosol | 1.1.1.100 | LR134375_1_1192 | -
rxn05356_c0: Decanoyl-[acyl-carrier protein]:malonyl-CoA C-acyltransferase(decarboxylating, oxoacyl- and enoyl-reducing and thioester-hydrolysing) | H+ + NADPH + (2E)-Decenoyl-[acp] -> NADP + Decanoyl-ACP | cytosol | 1.3.1.10, 1.3.1.104, 1.3.1.39 | LR134375_1_1194 or LR134375_1_1201 | -
rxn05352_c0: Octanoyl-[acyl-carrier protein]:malonyl-CoA C-acyltransferase(decarboxylating, oxoacyl- and enoyl-reducing and thioester-hydrolysing) | H+ + NADPH + (2E)-Octenoyl-[acp] -> NADP + Octanoyl-ACP | cytosol | 1.3.1.10, 1.3.1.104, 1.3.1.39 | LR134375_1_1194 or LR134375_1_1201 | -
rxn05335_c0: (3R)-3-Hydroxypalmitoyl-[acyl-carrier-protein] hydro-lyase | HMA <-> H2O + (2E)-Tetradecenoyl-[acp] | cytosol | 4.2.1.59 | - | -
rxn05323_c0: Tetradecanoyl-[acyl-carrier protein]:malonyl-CoA C-acyltransferase(decarboxylating, oxoacyl- and enoyl-reducing) | H+ + NADH + (2E)-Tetradecenoyl-[acp] -> NAD + Myristoyl-ACP | cytosol | 1.3.1.9 | LR134375_1_1194 or LR134375_1_1201 | -
rxn05344_c0: Tetradecanoyl-[acyl-carrier protein]:malonyl-[acyl-carrier-protein] C-acyltransferase (decarboxylating) | H+ + Myristoyl-ACP + Malonyl-acyl-carrierprotein- -> CO2 + 3-oxohexadecanoyl-acp + ACP | cytosol | 2.3.1.179, 2.3.1.41 | LR134375_1_1189 or LR134375_1_1195 | -
rxn05336_c0: (3R)-3-Hydroxypalmitoyl-[acyl-carrier-protein]:NADP+ oxidoreductase | NADP + R-3-hydroxypalmitoyl-acyl-carrierprotein- <-> H+ + NADPH + 3-oxohexadecanoyl-acp | cytosol | 1.1.1.100 | LR134375_1_1192 | -
rxn05351_c0: Tetradecanoyl-[acyl-carrier protein]:malonyl-CoA C-acyltransferase(decarboxylating, oxoacyl- and enoyl-reducing and thioester-hydrolysing) | H+ + NADPH + (2E)-Tetradecenoyl-[acp] -> NADP + Myristoyl-ACP | cytosol | 1.3.1.10, 1.3.1.104, 1.3.1.39 | LR134375_1_1194 or LR134375_1_1201 | -
rxn05339_c0: (3R)-3-Hydroxybutanoyl-[acyl-carrier protein]:NADP+ oxidoreductase | NADP + (R)-3-Hydroxybutanoyl-[acyl-carrier protein] <-> H+ + NADPH + Acetoacetyl-ACP | cytosol | 1.1.1.100 | LR134375_1_1192 | -
rxn05347_c0: Acyl-[acyl-carrier-protein]:malonyl-[acyl-carrier-protein] C-acyltransferase (decarboxylating) | H+ + Malonyl-acyl-carrierprotein- + Acetyl-ACP -> CO2 + Acetoacetyl-ACP + ACP | cytosol | 2.3.1.179, 2.3.1.41 | LR134375_1_1189 or LR134375_1_1195 | -
rxn05355_c0: Dodecanoyl-[acyl-carrier protein]: malonyl-CoA C-acyltransferase(decarboxylating, oxoacyl- and enoyl-reducing and thioester-hydrolysing) | H+ + NADPH + (2E)-Dodecenoyl-[acp] -> NADP + Dodecanoyl-ACP | cytosol | 1.3.1.10, 1.3.1.104, 1.3.1.39 | LR134375_1_1194 or LR134375_1_1201 | -
rxn05360_c0: 4-methyl-3-oxo-hexanoyl-ACP:NADP+ oxidoreductase | H+ + NADPH + 4-methyl-3-oxo-hexanoyl-ACP <-> NADP + 4-methyl-3-hydroxy-hexanoyl-ACP | cytosol | 1.1.1.100 | LR134375_1_1192 | -
rxn05364_c0: 6-methyl-3-oxo-octanoyl-ACP:NADP+ oxidoreductase | H+ + NADPH + 6-methyl-3-oxo-octanoyl-ACP <-> NADP + 6-methyl-3-hydroxy-octanoyl-ACP | cytosol | 1.1.1.100 | LR134375_1_1192 | -
rxn05368_c0: 8-methyl-3-oxo-decanoyl-ACP:NADP+ oxidoreductase | H+ + NADPH + 8-methyl-3-oxo-decanoyl-ACP <-> NADP + 8-methyl-3-hydroxy-decanoyl-ACP | cytosol | 1.1.1.100 | LR134375_1_1192 | -
rxn05372_c0: 10-methyl-3-oxo-dodecanoyl-ACP:NADP+ oxidoreductase | H+ + NADPH + 10-methyl-3-oxo-dodecanoyl-ACP <-> NADP + 10-methyl-3-hydroxy-dodecanoyl-ACP | cytosol | 1.1.1.100 | LR134375_1_1192 | -
rxn05376_c0: 12-methyl-3-oxo-tetra-decanoyl-ACP:NADP+ oxidoreductase | H+ + NADPH + 12-methyl-3-oxo-tetra-decanoyl-ACP <-> NADP + 12-methyl-3-hydroxy-tetra-decanoyl-ACP | cytosol | 1.1.1.100 | LR134375_1_1192 | -
rxn05380_c0: 14-methyl-3-oxo-hexa-decanoyl-ACP:NADP+ oxidoreductase | H+ + NADPH + 14-methyl-3-oxo-hexa-decanoyl-ACP <-> NADP + 14-methyl-3-hydroxy-hexa-decanoyl-ACP | cytosol | 1.1.1.100 | LR134375_1_1192 | -
rxn05385_c0: 5-methyl-3-oxo-hexanoyl-ACP:NADP+ oxidoreductase | H+ + NADPH + 5-methyl-3-oxo-hexanoyl-ACP <-> NADP + 5-methyl-3-hydroxy-hexanoyl-ACP | cytosol | 1.1.1.100 | LR134375_1_1192 | -
rxn05389_c0: 7-methyl-3-oxo-octanoyl-ACP:NADP+ oxidoreductase | H+ + NADPH + 7-methyl-3-oxo-octanoyl-ACP <-> NADP + 7-methyl-3-hydroxy-octanoyl-ACP | cytosol | 1.1.1.100 | LR134375_1_1192 | -
rxn05393_c0: 9-methyl-3-oxo-decanoyl-ACP:NADP+ oxidoreductase | H+ + NADPH + 9-methyl-3-oxo-decanoyl-ACP <-> NADP + 9-methyl-3-hydroxy-decanoyl-ACP | cytosol | 1.1.1.100 | LR134375_1_1192 | -
rxn05397_c0: 11-methyl-3-oxo-dodecanoyl-ACP:NADP+ oxidoreductase | H+ + NADPH + 11-methyl-3-oxo-dodecanoyl-ACP <-> NADP + 11-methyl-3-hydroxy-dodecanoyl-ACP | cytosol | 1.1.1.100 | LR134375_1_1192 | -
rxn05401_c0: 13-methyl-3-oxo-tetra-decanoyl-ACP:NADP+ oxidoreductase | H+ + NADPH + 13-methyl-3-oxo-tetra-decanoyl-ACP <-> NADP + 13-methyl-3-hydroxy-tetra-decanoyl-ACP | cytosol | 1.1.1.100 | LR134375_1_1192 | -
rxn05405_c0: 15-methyl-3-oxo-hexa-decanoyl-ACP:NADP+ oxidoreductase | H+ + NADPH + 15-methyl-3-oxo-hexa-decanoyl-ACP <-> NADP + 15-methyl-3-hydroxy-hexa-decanoyl-ACP | cytosol | 1.1.1.100 | LR134375_1_1192 | -
rxn05410_c0: 4-methyl-3-oxo-pentanoyl-ACP:NADP+ oxidoreductase | H+ + NADPH + 4-methyl-3-oxo-pentanoyl-ACP <-> NADP + 4-methyl-3-hydroxy-pentanoyl-ACP | cytosol | 1.1.1.100 | LR134375_1_1192 | -
rxn05414_c0: 6-methyl-3-oxo-heptanoyl-ACP:NADP+ oxidoreductase | H+ + NADPH + 6-methyl-3-oxo-heptanoyl-ACP <-> NADP + 6-methyl-3-hydroxy-heptanoyl-ACP | cytosol | 1.1.1.100 | LR134375_1_1192 | -
rxn05418_c0: 8-methyl-3-oxo-nonanoyl-ACP:NADP+ oxidoreductase | H+ + NADPH + 8-methyl-3-oxo-nonanoyl-ACP <-> NADP + 8-methyl-3-hydroxy-nonanoyl-ACP | cytosol | 1.1.1.100 | LR134375_1_1192 | -
rxn05422_c0: 10-methyl-3-oxo-undecanoyl-ACP:NADP+ oxidoreductase | H+ + NADPH + 10-methyl-3-oxo-undecanoyl-ACP <-> NADP + 10-methyl-3-hydroxy-undecanoyl-ACP | cytosol | 1.1.1.100 | LR134375_1_1192 | -
rxn05426_c0: 12-methyl-3-oxo-tridecanoyl-ACP:NADP+ oxidoreductase | H+ + NADPH + 12-methyl-3-oxo-tridecanoyl-ACP <-> NADP + 12-methyl-3-hydroxy-tridecanoyl-ACP | cytosol | 1.1.1.100 | LR134375_1_1192 | -
rxn05430_c0: 14-methyl-3-oxo-pentadecanoyl-ACP:NADP+ oxidoreductase | H+ + NADPH + 14-methyl-3-oxo-pentadecanoyl-ACP <-> NADP + 14-methyl-3-hydroxy-pentadecanoyl-ACP | cytosol | 1.1.1.100 | LR134375_1_1192 | -
rxn05461_c0: 3-Hydroxyoctodecanoyl-ACP:NADP+ oxidoreductase | H+ + NADPH + 3-Oxooctodecanoyl-ACP <-> NADP + 3-Hydroxyoctodecanoyl-ACP | cytosol | 1.1.1.100 | LR134375_1_1192 | -
rxn05994_c0: acyl-[acyl-carrier-protein]:NAD+ oxidoreductase | H+ + NADH + trans-2,3-Dehydroacyl-[acyl-carrier protein] -> NAD + Acyl-[acyl-carrier protein] | cytosol | 1.3.1.9 | LR134375_1_1194 or LR134375_1_1201 | -
rxn05995_c0: Acyl-[acyl-carrier protein]:NADP+ oxidoreductase (A-specific) | H+ + NADPH + trans-2,3-Dehydroacyl-[acyl-carrier protein] -> NADP + Acyl-[acyl-carrier protein] | cytosol | 1.3.1.10, 1.3.1.104, 1.3.1.39 | LR134375_1_1194 or LR134375_1_1201 | -
rxn06698_c0: (3R)-3-Hydroxypalmitoyl-[acyl-carrier protein] hydro-lyase | R-3-hydroxypalmitoyl-acyl-carrierprotein- <-> H2O + 2-Hexadecenoyl-[acyl-carrier protein] | cytosol | 4.2.1.59 | - | -
rxn07579_c0: rxn07579 | H+ + NADH + (2E)-Octadecenoyl-[acp] -> NAD + Stearoyl-[acyl-carrier protein] | cytosol | 1.3.1.9 | LR134375_1_1194 or LR134375_1_1201 | -
rxn07987_c0: 3-oxoacyl-[acyl-carrier-protein] reductase (n-C12:1) | H+ + NADPH + 3-oxo-cis-dodec-5-enoyl-[acyl-carrier protein] <-> NADP + (R)-3-hydroxy-cis-dodec-5-enoyl-[acyl-carrier protein] | cytosol | 1.1.1.100 | LR134375_1_1192 | -
rxn07976_c0: 3-hydroxyacyl-[acyl-carrier-protein] dehydratase (n-C12:1) | (R)-3-hydroxy-cis-dodec-5-enoyl-[acyl-carrier protein] -> H2O + trans-3-cis-5-dodecenoyl-[acyl-carrier protein] | cytosol | 4.2.1.59 | - | -
rxn08386_c0: enoyl-[acyl-carrier-protein] reductase (NADH) (n-C12:1) | H+ + NADH + trans-3-cis-5-dodecenoyl-[acyl-carrier protein] <-> NAD + cis-dodec-5-enoyl-[acyl-carrier protein] | cytosol | 1.3.1.9 | LR134375_1_1194 or LR134375_1_1201 | -
rxn08387_c0: enoyl-[acyl-carrier-protein] reductase (NADPH) (n-C12:1) | H+ + NADPH + trans-3-cis-5-dodecenoyl-[acyl-carrier protein] <-> NADP + cis-dodec-5-enoyl-[acyl-carrier protein] | cytosol | 1.3.1.10, 1.3.1.104, 1.3.1.39 | LR134375_1_1194 or LR134375_1_1201 | -
rxn07989_c0: 3-oxoacyl-[acyl-carrier-protein] reductase (n-C14:1) | H+ + NADPH + 3-oxo-cis-myristol-7-eoyl-[acyl-carrier protein] <-> NADP + (R)-3-hydroxy-cis-myristol-7-eoyl-[acyl-carrier protein] | cytosol | 1.1.1.100 | LR134375_1_1192 | -
rxn07977_c0: 3-hydroxyacyl-[acyl-carrier-protein] dehydratase (n-C14:1) | (R)-3-hydroxy-cis-myristol-7-eoyl-[acyl-carrier protein] -> H2O + trans-3-cis-7-myristoleoyl-[acyl-carrier protein] | cytosol | 4.2.1.59 | - | -
rxn08390_c0: enoyl-[acyl-carrier-protein] reductase (NADH) (n-C14:1) | H+ + NADH + trans-3-cis-7-myristoleoyl-[acyl-carrier protein] <-> NAD + Tetradecenoyl-ACP | cytosol | 1.3.1.9 | LR134375_1_1194 or LR134375_1_1201 | -
rxn08391_c0: enoyl-[acyl-carrier-protein] reductase (NADPH) (n-C14:1) | H+ + NADPH + trans-3-cis-7-myristoleoyl-[acyl-carrier protein] <-> NADP + Tetradecenoyl-ACP | cytosol | 1.3.1.10, 1.3.1.104, 1.3.1.39 | LR134375_1_1194 or LR134375_1_1201 | -
rxn07991_c0: 3-oxoacyl-[acyl-carrier-protein] reductase (n-C16:1) | H+ + NADPH + 3-oxo-cis-palm-9-eoyl-[acyl-carrier protein] <-> NADP + (R)-3-hydroxy-cis-palm-9-eoyl-[acyl-carrier protein] | cytosol | 1.1.1.100 | LR134375_1_1192 | -
rxn07978_c0: 3-hydroxyacyl-[acyl-carrier-protein] dehydratase (n-C16:1) | (R)-3-hydroxy-cis-palm-9-eoyl-[acyl-carrier protein] -> H2O + trans-3-cis-9-palmitoleoyl-[acyl-carrier protein] | cytosol | 4.2.1.59 | - | -
rxn08394_c0: enoyl-[acyl-carrier-protein] reductase (NADH) (n-C16:1) | H+ + NADH + trans-3-cis-9-palmitoleoyl-[acyl-carrier protein] <-> NAD + Hexadecenoyl-ACP | cytosol | 1.3.1.9 | LR134375_1_1194 or LR134375_1_1201 | -
rxn08395_c0: enoyl-[acyl-carrier-protein] reductase (NADPH) (n-C16:1) | H+ + NADPH + trans-3-cis-9-palmitoleoyl-[acyl-carrier protein] <-> NADP + Hexadecenoyl-ACP | cytosol | 1.3.1.10, 1.3.1.104, 1.3.1.39 | LR134375_1_1194 or LR134375_1_1201 | -
rxn07992_c0: 3-oxoacyl-[acyl-carrier-protein] reductase (n-C18:0) | H+ + NADPH + 3-Oxooctadecanoyl-[acyl-carrier protein] <-> NADP + R-3-Hydroxyoctadecanoyl-acyl-carrierprotein- | cytosol | 1.1.1.100 | LR134375_1_1192 | -
rxn07979_c0: 3-hydroxyacyl-[acyl-carrier-protein] dehydratase (n-C18:0) | R-3-Hydroxyoctadecanoyl-acyl-carrierprotein- -> H2O + trans-octadec-2-enoyl-[acyl-carrier protein] | cytosol | 4.2.1.59 | - | -
rxn07993_c0: 3-oxoacyl-[acyl-carrier-protein] reductase (n-C18:1) | H+ + NADPH + 3-oxo-cis-vacc-11-enoyl-[acyl-carrier protein] <-> NADP + (R)-3-hydroxy-cis-vacc-11-enoyl-[acyl-carrier protein] | cytosol | 1.1.1.100 | LR134375_1_1192 | -
rxn07980_c0: 3-hydroxyacyl-[acyl-carrier-protein] dehydratase (n-C18:1) | (R)-3-hydroxy-cis-vacc-11-enoyl-[acyl-carrier protein] -> H2O + trans-3-cis-11-vacceoyl-[acyl-carrier protein] | cytosol | 4.2.1.59 | - | -
rxn08398_c0: enoyl-[acyl-carrier-protein] reductase (NADH) (n-C18:1) | H+ + NADH + trans-3-cis-11-vacceoyl-[acyl-carrier protein] <-> NAD + Octadecenoyl-ACP | cytosol | 1.3.1.9 | LR134375_1_1194 or LR134375_1_1201 | -
rxn08399_c0: enoyl-[acyl-carrier-protein] reductase (NADPH) (n-C18:1) | H+ + NADPH + trans-3-cis-11-vacceoyl-[acyl-carrier protein] <-> NADP + Octadecenoyl-ACP | cytosol | 1.3.1.10, 1.3.1.104, 1.3.1.39 | LR134375_1_1194 or LR134375_1_1201 | -

Genes: LR134375_1_1157, LR134375_1_1194, LR134375_1_1201, LR134375_1_1192, LR134375_1_1189, LR134375_1_1195, LR134375_1_1319, LR134375_1_1767